Fatty acid biosynthesis in Caulobacter vibrioides NA1000
Subsystem of KBase model GCF_000022005.1, a genome-scale metabolic model of Caulobacter vibrioides NA1000. It holds 30 reactions and 18 genes.
The model file names no subsystems; reactions are grouped by the subsystem or pathway that their identifiers have in BiGG, VMH, KEGG or MetaCyc, so a group may be only a fragment of its pathway.

1. biotin-carboxyl-carrier-protein:carbon-dioxide ligase (ADP-forming) (rxn06672_c0), EC 6.3.4.14
   ATP + H2CO3 + Holo-[carboxylase] <=> ADP + Phosphate + H+ + Carboxybiotin-carboxyl-carrier protein  (cytosol)
   Genes: CCNA_01960 and CCNA_01961

2. Dodecanoyl-[acyl-carrier protein]:malonyl-CoA C-acyltransferase(decarboxylating, oxoacyl- and enoyl-reducing) (rxn05324_c0), EC 1.3.1.9, 2.3.1.86
   NADH + 2 H+ + (2E)-Dodecenoyl-[acp] => NAD + Dodecanoyl-ACP  (cytosol)
   Genes: fabI

3. dodecanoyl-[acyl-carrier-protein]:malonyl-[acyl-carrier-protein] C-acyltransferase (decarboxylating) (rxn05345_c0), EC 2.3.1.179, 2.3.1.180, 2.3.1.41
   Dodecanoyl-ACP + Malonyl-acyl-carrierprotein- => CO2 + 3-oxotetradecanoyl-acp + ACP  (cytosol)
   Genes: (CCNA_01432 and CCNA_01509 and CCNA_01750) or CCNA_03835

4. (3R)-3-Hydroxytetradecanoyl-[acyl-carrier-protein]:NADP+ oxidoreductase (rxn05342_c0), EC 1.1.1.100, 2.3.1.85, 2.3.1.86
   NADP + HMA <=> NADPH + 3-oxotetradecanoyl-acp  (cytosol)
   Genes: CCNA_01880 and CCNA_01747

5. [Acyl-carrier-protein] acetyltransferase (rxn05458_c0)
   CoA + H+ + hexadecanoyl-acp <=> Palmitoyl-CoA + ACP  (cytosol)
   Genes: CCNA_01746

6. Malonyl-CoA:[acyl-carrier-protein] S-malonyltransferase (rxn05465_c0), EC 2.3.1.39, 2.3.1.85, 2.3.1.86
   H+ + Malonyl-CoA + ACP <=> CoA + Malonyl-acyl-carrierprotein-  (cytosol)
   Genes: CCNA_01746

7. butyryl-[acyl-carrier protein]:malonyl-[acyl-carrier-protein] C-acyltransferase (decarboxylating) (rxn05346_c0), EC 2.3.1.179, 2.3.1.180, 2.3.1.41
   Butyryl-ACP + Malonyl-acyl-carrierprotein- => CO2 + 3-Oxohexanoyl-[acp] + ACP  (cytosol)
   Genes: (CCNA_01750 and CCNA_01509 and CCNA_01432) or CCNA_03835

8. (3R)-3-Hydroxyhexanoyl-[acyl-carrier-protein]:NADP+ oxidoreductase (rxn05337_c0), EC 1.1.1.100, 2.3.1.85, 2.3.1.86
   NADP + D-3-Hydroxyhexanoyl-[acp] <=> NADPH + 3-Oxohexanoyl-[acp]  (cytosol)
   Genes: CCNA_01747 and CCNA_01880

9. acetyl-CoA:[acyl-carrier-protein] S-acetyltransferase (rxn05349_c0), EC 2.3.1.179, 2.3.1.180, 2.3.1.38
   Acetyl-CoA + ACP <=> CoA + Acetyl-ACP  (cytosol)
   Genes: CCNA_01432 and CCNA_01509 and CCNA_01750

10. Acyl-[acyl-carrier-protein]:malonyl-[acyl-carrier-protein] C-acyltransferase (decarboxylating) (rxn05347_c0), EC 2.3.1.179, 2.3.1.180, 2.3.1.41
   Malonyl-acyl-carrierprotein- + Acetyl-ACP => CO2 + Acetoacetyl-ACP + ACP  (cytosol)
   Genes: (CCNA_01750 and CCNA_01509 and CCNA_01432) or CCNA_03835

11. (3R)-3-Hydroxybutanoyl-[acyl-carrier protein]:NADP+ oxidoreductase (rxn05339_c0), EC 1.1.1.100, 2.3.1.85, 2.3.1.86
   NADP + (R)-3-Hydroxybutanoyl-[acyl-carrier protein] <=> NADPH + Acetoacetyl-ACP  (cytosol)
   Genes: CCNA_01747 and CCNA_01880

12. fatty-acyl-ACP synthase (n-C14:0ACP), mitochondrial (rxn09436_c0)
   H2O + 2 NADP + CO2 + Myristoyl-ACP + ACP => 2 NADPH + 2 H+ + Dodecanoyl-ACP + Malonyl-acyl-carrierprotein-  (cytosol)

13. hexanoyl-[acyl-carrier protein]:malonyl-[acyl-carrier-protein] C-acyltransferase (decarboxylating) (rxn05350_c0), EC 2.3.1.179, 2.3.1.180, 2.3.1.41
   H+ + Hexanoyl-ACP + Malonyl-acyl-carrierprotein- => CO2 + 3-oxooctanoyl-acp + ACP  (cytosol)
   Genes: (CCNA_01509 and CCNA_01432 and CCNA_01750) or CCNA_03835

14. (3R)-3-Hydroxyoctanoyl-[acyl-carrier-protein]:NADP+ oxidoreductase (rxn05341_c0), EC 1.1.1.100, 2.3.1.85, 2.3.1.86
   NADP + (R)-3-Hydroxyoctanoyl-[acyl-carrier protein] <=> NADPH + H+ + 3-oxooctanoyl-acp  (cytosol)
   Genes: CCNA_01747 and CCNA_01880

15. Decanoyl-[acyl-carrier protein]:malonyl-[acyl-carrier-protein] C-acyltransferase (decarboxylating) (rxn05348_c0), EC 2.3.1.179, 2.3.1.180, 2.3.1.41
   Decanoyl-ACP + Malonyl-acyl-carrierprotein- => CO2 + 3-oxododecanoyl-acp + ACP  (cytosol)
   Genes: (CCNA_01432 and CCNA_01509 and CCNA_01750) or CCNA_03835

16. (3R)-3-Hydroxydodecanoyl-[acyl-carrier-protein]:NADP+ oxidoreductase (rxn05340_c0), EC 1.1.1.100, 2.3.1.85, 2.3.1.86
   NADP + D-3-Hydroxydodecanoyl-[acp] <=> NADPH + 3-oxododecanoyl-acp  (cytosol)
   Genes: CCNA_01880 and CCNA_01747

17. Tetradecanoyl-[acyl-carrier protein]:malonyl-[acyl-carrier-protein] C-acyltransferase (decarboxylating) (rxn05344_c0), EC 2.3.1.179, 2.3.1.180, 2.3.1.41
   Myristoyl-ACP + Malonyl-acyl-carrierprotein- => CO2 + 3-oxohexadecanoyl-acp + ACP  (cytosol)
   Genes: (CCNA_01509 and CCNA_01432 and CCNA_01750) or CCNA_03835

18. (3R)-3-Hydroxypalmitoyl-[acyl-carrier-protein]:NADP+ oxidoreductase (rxn05336_c0), EC 1.1.1.100, 2.3.1.85, 2.3.1.86
   NADP + R-3-hydroxypalmitoyl-acyl-carrierprotein- <=> NADPH + 3-oxohexadecanoyl-acp  (cytosol)
   Genes: CCNA_01747 and CCNA_01880

19. Octanoyl-[acyl-carrier protein]:malonyl-[acyl-carrier-protein] C-acyltransferase (decarboxylating) (rxn05343_c0), EC 2.3.1.179, 2.3.1.180, 2.3.1.41
   Octanoyl-ACP + Malonyl-acyl-carrierprotein- => CO2 + 3-oxodecanoyl-acp + ACP  (cytosol)
   Genes: (CCNA_01750 and CCNA_01509 and CCNA_01432) or CCNA_03835

20. (3R)-3-Hydroxydecanoyl-[acyl-carrier-protein]:NADP+ oxidoreductase (rxn05338_c0), EC 1.1.1.100, 2.3.1.85, 2.3.1.86
   NADP + (R)-3-Hydroxydecanoyl-[acyl-carrier protein] <=> NADPH + H+ + 3-oxodecanoyl-acp  (cytosol)
   Genes: CCNA_01747 and CCNA_01880

21. Decanoyl-[acyl-carrier protein]:malonyl-CoA C-acyltransferase(decarboxylating, oxoacyl- and enoyl-reducing) (rxn05327_c0), EC 1.3.1.9, 2.3.1.86
   NADH + 2 H+ + (2E)-Decenoyl-[acp] => NAD + Decanoyl-ACP  (cytosol)
   Genes: fabI

22. Butyryl-[acyl-carrier protein]:malonyl-CoA C-acyltransferase(decarboxylating, oxoacyl- and enoyl-reducing) (rxn05322_c0), EC 1.3.1.9, 2.3.1.86
   NADH + 2 H+ + But-2-enoyl-[acyl-carrier protein] => NAD + Butyryl-ACP  (cytosol)
   Genes: fabI

23. rxn07579 (rxn07579_c0), EC 1.3.1.-, 1.3.1.9
   NADH + H+ + (2E)-Octadecenoyl-[acp] <=> NAD + Stearoyl-[acyl-carrier protein]  (cytosol)
   Genes: fabI

24. fatty-acid--CoA ligase (hexadecenoate), peroxisomal (rxn09450_c0)
   ATP + CoA + hexadecenoate => PPi + AMP + Hexadecenoyl-CoA  (cytosol)
   Genes: CCNA_01878 and CCNA_02384 and CCNA_01382 and CCNA_01017 and CCNA_02483 and CCNA_03292 and CCNA_01807

25. Octanoyl-[acyl-carrier protein]:malonyl-CoA C-acyltransferase(decarboxylating, oxoacyl- and enoyl-reducing) (rxn05325_c0), EC 1.3.1.9, 2.3.1.86
   NADH + H+ + (2E)-Octenoyl-[acp] => NAD + Octanoyl-ACP  (cytosol)
   Genes: fabI

26. Palmitate:CoA ligase (AMP-forming) (rxn00947_c0), EC 6.2.1.3
   ATP + CoA + Palmitate => PPi + AMP + H+ + Palmitoyl-CoA  (cytosol)
   Genes: CCNA_01878 and CCNA_02384 and CCNA_01382 and CCNA_01017 and CCNA_02483 and CCNA_03292 and CCNA_01807

27. Acetyl-CoA:carbon-dioxide ligase (ADP-forming) (rxn00533_c0), EC 6.4.1.2
   ATP + Acetyl-CoA + H2CO3 <=> ADP + Phosphate + H+ + Malonyl-CoA  (cytosol)
   Genes: CCNA_02261 or CCNA_02261

28. Hexadecanoyl-[acyl-carrier protein]:malonyl-CoA C-acyltransferase(decarboxylating, oxoacyl- and enoyl-reducing) (rxn05328_c0), EC 1.3.1.9, 2.3.1.86
   NADH + H+ + (2E)-Hexadecenoyl-[acp] => NAD + hexadecanoyl-acp  (cytosol)
   Genes: fabI

29. Tetradecanoyl-[acyl-carrier protein]:malonyl-CoA C-acyltransferase(decarboxylating, oxoacyl- and enoyl-reducing) (rxn05323_c0), EC 1.3.1.9, 2.3.1.86
   NADH + 2 H+ + (2E)-Tetradecenoyl-[acp] => NAD + Myristoyl-ACP  (cytosol)
   Genes: fabI

30. Hexanoyl-[acyl-carrier protein]:malonyl-CoA C-acyltransferase(decarboxylating, oxoacyl- and enoyl-reducing) (rxn05326_c0), EC 1.3.1.9, 2.3.1.86
   NADH + H+ + (2E)-Hexenoyl-[acp] => NAD + Hexanoyl-ACP  (cytosol)
   Genes: fabI

Genes: CCNA_01750, CCNA_01509, CCNA_01432, CCNA_03835, CCNA_01960, CCNA_01961, fabI, CCNA_01746, CCNA_01747, CCNA_01880, CCNA_01878, CCNA_02384, CCNA_01382, CCNA_01017, CCNA_02483, CCNA_03292, CCNA_01807, CCNA_02261